Cardiolipin Biosynthesis CL(i-15:0/18:2(9Z,11Z)/19:0/20:0) (SMP0703027)

Organism: Rattus norvegicus
Category: Metabolite Pathway / Metabolic
Propagated by homology from SMP0242372

Summary:
Cardiolipin (CL) is an important component of the inner mitochondrial membrane where it constitutes about 20% of the total lipid composition. It is essential for the optimal function of numerous enzymes that are involved in mitochondrial energy metabolism (Wikipedia). Cardiolipin biosynthesis occurs mainly in the mitochondria, but there also exists an alternative synthesis route for CDP-diacylglycerol that takes place in the endoplasmic reticulum. This second route may supplement this pathway. All membrane-localized enzymes are coloured dark green in the image. First, dihydroxyacetone phosphate (or glycerone phosphate) from glycolysis is used by the cytosolic enzyme glycerol-3-phosphate dehydrogenase [NAD(+)] to synthesize sn-glycerol 3-phosphate. Second, the mitochondrial outer membrane enzyme glycerol-3-phosphate acyltransferase esterifies an acyl-group to the sn-1 position of sn-glycerol 3-phosphate to form 1-acyl-sn-glycerol 3-phosphate (lysophosphatidic acid or LPA). Third, the enzyme 1-acyl-sn-glycerol-3-phosphate acyltransferase converts LPA into phosphatidic acid (PA or 1,2-diacyl-sn-glycerol 3-phosphate) by esterifying an acyl-group to the sn-2 position of the glycerol backbone. PA is then transferred to the inner mitochondrial membrane to continue cardiolipin synthesis. Fourth, magnesium-dependent phosphatidate cytidylyltransferase catalyzes the conversion of PA into CDP-diacylglycerol. Fifth, CDP-diacylglycerol--glycerol-3-phosphate 3-phosphatidyltransferase synthesizes phosphatidylglycerophosphate (PGP). Sixth, phosphatidylglycerophosphatase and protein-tyrosine phosphatase dephosphorylates PGP to form phosphatidylglycerol (PG). Last, cardiolipin synthase catalyzes the synthesis of cardiolipin by transferring a phosphatidyl group from a second CDP-diacylglycerol to PG. It requires a divalent metal cation cofactor.

References:
PMID 15057822, PMID 22673903, PMID 15489334, PMID 15632090